A KEGG organism pathway
Organism: Acinetobacter baumannii ATCC 17978 (Prokaryotes > Bacteria > other Gammaproteobacteria > Acinetobacter)
Derived from the reference map by orthology, which does not show that the pathway is active here.

Reaction sequence 1:
(1) ADP => dADP. dADP + Thioredoxin disulfide + H2O <=> Thioredoxin + ADP (R02017, EC 1.17.4.1). Catalysed by ribonucleoside-diphosphate reductase alpha chain: A1S_0747; ribonucleoside-diphosphate reductase beta chain: A1S_0746.
(2) dADP <=> dATP. ATP + dADP <=> ADP + dATP (R01137, EC 2.7.4.6). Catalysed by nucleoside-diphosphate kinase: A1S_0498.
(3) New starting compound: GDP => dGDP. dGDP + Thioredoxin disulfide + H2O <=> GDP + Thioredoxin (R02019, EC 1.17.4.1). Catalysed by ribonucleoside-diphosphate reductase alpha chain: A1S_0747; ribonucleoside-diphosphate reductase beta chain: A1S_0746.
(4) dGDP <=> dGTP. ATP + dGDP <=> ADP + dGTP (R01857, EC 2.7.4.6). Catalysed by nucleoside-diphosphate kinase: A1S_0498.
(5) New starting compound: CDP => dCDP. dCDP + Thioredoxin disulfide + H2O <=> Thioredoxin + CDP (R02024, EC 1.17.4.1). Catalysed by ribonucleoside-diphosphate reductase alpha chain: A1S_0747; ribonucleoside-diphosphate reductase beta chain: A1S_0746.
(6) dCDP <=> dCTP. ATP + dCDP <=> ADP + dCTP (R02326, EC 2.7.4.6). Catalysed by nucleoside-diphosphate kinase: A1S_0498.
(7) New starting compound: UDP <=> dUDP. dUDP + Thioredoxin disulfide + H2O <=> Thioredoxin + UDP (R02018, EC 1.17.4.1). Catalysed by ribonucleoside-diphosphate reductase alpha chain: A1S_0747; ribonucleoside-diphosphate reductase beta chain: A1S_0746.
(8) dUDP <=> dUTP. ATP + dUDP <=> ADP + dUTP (R02331, EC 2.7.4.6). Catalysed by nucleoside-diphosphate kinase: A1S_0498.

Reaction sequence 2:
(1) UDP <=> dUDP. Reaction R02018 (A1S_0747, A1S_0746), as in step 7 of reaction sequence 1.
(2) dUDP <=> dUTP. Reaction R02331 (A1S_0498), as in step 8 of reaction sequence 1.
(3) dUTP => dUMP. dUTP + H2O <=> dUMP + Diphosphate (R02100, EC 3.6.1.23). Catalysed by dUTP diphosphatase: A1S_0886.
(4) dUMP => dTMP. dUMP + 5,10-Methylenetetrahydrofolate <=> Dihydrofolate + dTMP (R02101, EC 2.1.1.45). Catalysed by thymidylate synthase: A1S_0458.
(5) dTMP => dTDP. ATP + dTMP <=> ADP + dTDP (R02094, EC 2.7.4.9). Catalysed by dTMP kinase: A1S_2528.
(6) dTDP <=> dTTP. ATP + dTDP <=> ADP + dTTP (R02093, EC 2.7.4.6). Catalysed by nucleoside-diphosphate kinase: A1S_0498.

Reaction sequence 3:
(1) IMP => Xanthosine 5'-phosphate. IMP + NAD+ + H2O <=> Xanthosine 5'-phosphate + NADH + H+ (R01130, EC 1.1.1.205). Catalysed by IMP dehydrogenase: A1S_3321.
(2) Xanthosine 5'-phosphate => GMP. ATP + Xanthosine 5'-phosphate + Ammonia <=> AMP + Diphosphate + GMP (R01230, EC 6.3.5.2). Catalysed by GMP synthase (glutamine-hydrolysing): A1S_0130, A1S_2107. Alternatively: ATP + Xanthosine 5'-phosphate + L-Glutamine + H2O <=> AMP + Diphosphate + GMP + L-Glutamate (R01231, EC 6.3.5.2). Catalysed by GMP synthase (glutamine-hydrolysing): A1S_0130, A1S_2107.
(3) GMP <=> GDP. ATP + GMP <=> ADP + GDP (R00332, EC 2.7.4.8). Catalysed by guanylate kinase: A1S_3170.
(4) GDP <=> GTP. ATP + GDP <=> ADP + GTP (R00330, EC 2.7.4.6). Catalysed by nucleoside-diphosphate kinase: A1S_0498.

Reaction sequence 4:
(1) UMP <=> UDP. ATP + UMP <=> ADP + UDP (R00158, EC 2.7.4.22). Catalysed by uridylate kinase: A1S_1975.
(2) UDP <=> UTP. ATP + UDP <=> ADP + UTP (R00156, EC 2.7.4.6). Catalysed by nucleoside-diphosphate kinase: A1S_0498.
(3) UTP => CTP. ATP + UTP + Ammonia <=> ADP + Orthophosphate + CTP (R00571, EC 6.3.4.2). Catalysed by CTP synthase: A1S_1900. Alternatively: ATP + UTP + L-Glutamine + H2O <=> ADP + Orthophosphate + CTP + L-Glutamate (R00573, EC 6.3.4.2). Catalysed by CTP synthase: A1S_1900.
(4) CTP <=> CDP. ATP + CDP <=> ADP + CTP (R00570, EC 2.7.4.6). Catalysed by nucleoside-diphosphate kinase: A1S_0498.

Reaction sequence 5 (genes listed for only part of it):
(1) AMP => IMP. Reaction R00181. No gene is listed for this step.
(2) IMP => Inosine. IMP + H2O <=> Inosine + Orthophosphate (R01126, EC 3.1.3.5, 3.1.3.-). Catalysed by 5'/3'-nucleotidase: A1S_2433; GMP/IMP 5'-nucleotidase: A1S_1960.
(3) From the substrate of step 1: AMP => Adenosine. AMP + H2O <=> Adenosine + Orthophosphate (R00183, EC 3.1.3.5). Catalysed by 5'/3'-nucleotidase: A1S_2433.
(4) Adenosine => Inosine. Adenosine + H2O <=> Inosine + Ammonia (R01560, EC 3.5.4.4). Catalysed by adenosine deaminase: A1S_0718; purine-nucleoside/S-methyl-5'-thioadenosine phosphorylase / adenosine deaminase: A1S_0842.
(5) Inosine <=> Hypoxanthine. Inosine + Orthophosphate <=> Hypoxanthine + alpha-D-Ribose 1-phosphate (R01863, EC 2.4.2.1). Catalysed by purine-nucleoside/S-methyl-5'-thioadenosine phosphorylase / adenosine deaminase: A1S_0842; purine/pyrimidine-nucleoside phosphorylase: A1S_0323.
(6) Hypoxanthine => Xanthine. Hypoxanthine + NAD+ + H2O <=> Xanthine + NADH + H+ (R01768, EC 1.17.1.4). Catalysed by xanthine dehydrogenase small subunit: A1S_2365; xanthine dehydrogenase large subunit: A1S_2364.
(7) Xanthine => Urate. Xanthine + NAD+ + H2O <=> Urate + NADH + H+ (R02103, EC 1.17.1.4). Catalysed by xanthine dehydrogenase small subunit: A1S_2365; xanthine dehydrogenase large subunit: A1S_2364.

Reaction sequence 6:
(1) IMP => N6-(1,2-Dicarboxyethyl)-AMP. GTP + IMP + L-Aspartate <=> GDP + Orthophosphate + N6-(1,2-Dicarboxyethyl)-AMP (R01135, EC 6.3.4.4). Catalysed by adenylosuccinate synthase: A1S_1179.
(2) N6-(1,2-Dicarboxyethyl)-AMP => AMP. N6-(1,2-Dicarboxyethyl)-AMP <=> Fumarate + AMP (R01083, EC 4.3.2.2). Catalysed by adenylosuccinate lyase: A1S_2441.
(3) AMP <=> ADP. ATP + AMP <=> 2 ADP (R00127, EC 2.7.4.3). Catalysed by adenylate kinase: A1S_1023.
(4) ADP <=> ATP. ATP + NDP <=> ADP + Nucleoside triphosphate (R00331, EC 2.7.4.6). Catalysed by nucleoside-diphosphate kinase: A1S_0498.

Reaction sequence 7:
(1) GMP => Guanosine. GMP + H2O <=> Guanosine + Orthophosphate (R01227, EC 3.1.3.5, 3.1.3.-). Catalysed by 5'/3'-nucleotidase: A1S_2433; GMP/IMP 5'-nucleotidase: A1S_1960.
(2) Guanosine <=> Guanine. Guanosine + Orthophosphate <=> Guanine + alpha-D-Ribose 1-phosphate (R02147, EC 2.4.2.1). Catalysed by purine-nucleoside/S-methyl-5'-thioadenosine phosphorylase / adenosine deaminase: A1S_0842; purine/pyrimidine-nucleoside phosphorylase: A1S_0323.
(3) Guanine => Xanthine. Guanine + H2O <=> Xanthine + Ammonia (R01676, EC 3.5.4.3). Catalysed by guanine deaminase: A1S_1315, A1S_2972, A1S_2973.
(4) Xanthine => Urate. Reaction R02103 (A1S_2365, A1S_2364), as in step 7 of reaction sequence 5.

Further reactions:
* Adenine => Hypoxanthine. Adenine + H2O <=> Hypoxanthine + Ammonia (R01244, EC 3.5.4.2). Catalysed by adenine deaminase: A1S_1137.
* Hypoxanthine => IMP. IMP + Diphosphate <=> Hypoxanthine + 5-Phospho-alpha-D-ribose 1-diphosphate (R01132, EC 2.4.2.8). Catalysed by hypoxanthine phosphoribosyltransferase: A1S_2974.
* dGTP => Deoxyguanosine. dGTP + H2O <=> Deoxyguanosine + Triphosphate (R01856, EC 3.1.5.1). Catalysed by dGTPase: A1S_2586.
* dGMP => Deoxyguanosine. dGMP + H2O <=> Deoxyguanosine + Orthophosphate (R01968, EC 3.1.3.5). Catalysed by 5'/3'-nucleotidase: A1S_2433.
* Guanine => GMP. GMP + Diphosphate <=> Guanine + 5-Phospho-alpha-D-ribose 1-diphosphate (R01229, EC 2.4.2.22, 2.4.2.8). Catalysed by hypoxanthine phosphoribosyltransferase: A1S_2974; xanthine phosphoribosyltransferase: A1S_3035.
* dGMP <=> dGDP. ATP + dGMP <=> ADP + dGDP (R02090, EC 2.7.4.8). Catalysed by guanylate kinase: A1S_3170.
* Uracil => UMP. UMP + Diphosphate <=> Uracil + 5-Phospho-alpha-D-ribose 1-diphosphate (R00966, EC 2.4.2.9). Catalysed by uracil phosphoribosyltransferase: A1S_0765.
* UMP => Uridine. UMP + H2O <=> Uridine + Orthophosphate (R00963, EC 3.1.3.5). Catalysed by 5'/3'-nucleotidase: A1S_2433.
* Uridine <=> Uracil. Uridine + Orthophosphate <=> Uracil + alpha-D-Ribose 1-phosphate (R01876, EC 2.4.2.2). Catalysed by purine/pyrimidine-nucleoside phosphorylase: A1S_0323.
* CMP => Cytidine. CMP + H2O <=> Cytidine + Orthophosphate (R00511, EC 3.1.3.5). Catalysed by 5'/3'-nucleotidase: A1S_2433.
* CMP <=> CDP. ATP + CMP <=> ADP + CDP (R00512, EC 2.7.4.25). Catalysed by CMP/dCMP kinase: A1S_1571.
* Cytidine <=> Cytosine. Cytidine + Orthophosphate <=> Cytosine + alpha-D-Ribose 1-phosphate (R02296, EC 2.4.2.2). Catalysed by purine/pyrimidine-nucleoside phosphorylase: A1S_0323.
* dUMP => dUDP. ATP + dUMP <=> ADP + dUDP (R02098, EC 2.7.4.9). Catalysed by dTMP kinase: A1S_2528.
* dUMP => Deoxyuridine. dUMP + H2O <=> Deoxyuridine + Orthophosphate (R02102, EC 3.1.3.5). Catalysed by 5'/3'-nucleotidase: A1S_2433.
* dCMP => Deoxycytidine. dCMP + H2O <=> Deoxycytidine + Orthophosphate (R01664, EC 3.1.3.5). Catalysed by 5'/3'-nucleotidase: A1S_2433.
* dCMP <=> dCDP. ATP + dCMP <=> ADP + dCDP (R01665, EC 2.7.4.25). Catalysed by CMP/dCMP kinase: A1S_1571.
* dCTP => dUTP. dCTP + H2O <=> dUTP + Ammonia (R02325, EC 3.5.4.13). Catalysed by dCTP deaminase: A1S_0784.
* dTMP => Thymidine. dTMP + H2O <=> Thymidine + Orthophosphate (R01569, EC 3.1.3.5). Catalysed by 5'/3'-nucleotidase: A1S_2433.
* Thymidine <=> Thymine. Thymidine + Orthophosphate <=> Thymine + 2-Deoxy-D-ribose 1-phosphate (R01570, EC 2.4.2.2). Catalysed by purine/pyrimidine-nucleoside phosphorylase: A1S_0323.
* dTTP => dTMP. dTTP + H2O <=> dTMP + Diphosphate (R11323, EC 3.6.1.9, 3.6.1.-). Catalysed by nucleoside triphosphate diphosphatase: A1S_0581; nucleoside triphosphate pyrophosphatase: A1S_2778.
* Adenosine <=> Adenine. Adenosine + Orthophosphate <=> Adenine + alpha-D-Ribose 1-phosphate (R01561, EC 2.4.2.1). Catalysed by purine-nucleoside/S-methyl-5'-thioadenosine phosphorylase / adenosine deaminase: A1S_0842; purine/pyrimidine-nucleoside phosphorylase: A1S_0323.
* Xanthine => Xanthosine 5'-phosphate. Xanthosine 5'-phosphate + Diphosphate <=> Xanthine + 5-Phospho-alpha-D-ribose 1-diphosphate (R02142, EC 2.4.2.22, 2.4.2.8). Catalysed by hypoxanthine phosphoribosyltransferase: A1S_2974; xanthine phosphoribosyltransferase: A1S_3035.
* Xanthosine 5'-phosphate => Xanthosine. Xanthosine 5'-phosphate + H2O <=> Xanthosine + Orthophosphate (R02719, EC 3.1.3.5). Catalysed by 5'/3'-nucleotidase: A1S_2433.
* Xanthosine <=> Xanthine. Xanthosine + Orthophosphate <=> Xanthine + alpha-D-Ribose 1-phosphate (R02297, EC 2.4.2.1). Catalysed by purine/pyrimidine-nucleoside phosphorylase: A1S_0323.
* ATP => AMP. ATP + H2O <=> AMP + Diphosphate (R00087, EC 3.6.1.9). Catalysed by nucleoside triphosphate diphosphatase: A1S_0581.
* GTP => GMP. GTP + H2O <=> GMP + Diphosphate (R00426, EC 3.6.1.9). Catalysed by nucleoside triphosphate diphosphatase: A1S_0581.
* UTP => UMP. UTP + H2O <=> UMP + Diphosphate (R00662, EC 3.6.1.9, 3.6.1.-). Catalysed by nucleoside triphosphate diphosphatase: A1S_0581; nucleoside triphosphate pyrophosphatase: A1S_2778.
* CTP => CMP. CTP + H2O <=> CMP + Diphosphate (R00515, EC 3.6.1.9, 3.6.1.-). Catalysed by nucleoside triphosphate diphosphatase: A1S_0581; nucleoside triphosphate pyrophosphatase: A1S_2778.
* XTP => Xanthosine 5'-phosphate. XTP + H2O <=> Xanthosine 5'-phosphate + Diphosphate (R02720, EC 3.6.1.66). Catalysed by XTP/dITP diphosphohydrolase: A1S_0468.
* dIDP <=> dITP. ATP + dIDP <=> ADP + dITP (R03530, EC 2.7.4.6). Catalysed by nucleoside-diphosphate kinase: A1S_0498.
* dITP => 2'-Deoxyinosine 5'-phosphate. dITP + H2O <=> 2'-Deoxyinosine 5'-phosphate + Diphosphate (R03531, EC 3.6.1.66). Catalysed by XTP/dITP diphosphohydrolase: A1S_0468.
* 2'-Deoxyinosine 5'-phosphate => Deoxyinosine. 2'-Deoxyinosine 5'-phosphate + H2O <=> Deoxyinosine + Orthophosphate (R12958, EC 3.1.3.5). Catalysed by 5'/3'-nucleotidase: A1S_2433.
* IDP <=> ITP. ATP + IDP <=> ADP + ITP (R00722, EC 2.7.4.6). Catalysed by nucleoside-diphosphate kinase: A1S_0498.
* dAMP <=> dADP. ATP + dAMP <=> ADP + dADP (R01547, EC 2.7.4.3). Catalysed by adenylate kinase: A1S_1023.
* dAMP => Deoxyadenosine. dAMP + H2O <=> Deoxyadenosine + Orthophosphate (R02088, EC 3.1.3.5). Catalysed by 5'/3'-nucleotidase: A1S_2433.
* Deoxyadenosine => Deoxyinosine. Deoxyadenosine + H2O <=> Deoxyinosine + Ammonia (R02556, EC 3.5.4.4). Catalysed by adenosine deaminase: A1S_0718.

This pathway is Nucleotide metabolism - Acinetobacter baumannii ATCC 17978.
KEGG pathway acb01232
Class: Pathway map

Modules complete in this genome:
* Adenine ribonucleotide biosynthesis, IMP => ADP,ATP (M00049)
* Guanine ribonucleotide biosynthesis, IMP => GDP,GTP (M00050)
* Pyrimidine ribonucleotide biosynthesis, UMP => UDP/UTP,CDP/CTP (M00052)
* Deoxyribonucleotide biosynthesis, ADP/GDP/CDP/UDP => dATP/dGTP/dCTP/dUTP (M00053)
* Pyrimidine deoxyribonucleotide biosynthesis, UDP => dTTP (M00938)
* Guanine ribonucleotide degradation, GMP => Urate (M00959)
* Adenine ribonucleotide degradation, AMP => Urate (M00958)
